A KEGG organism pathway
Organism: Acetivibrio thermocellus DSM 1313 (Prokaryotes > Bacteria > Clostridia > Acetivibrio) (part 3 of 5)
Genes are placed on KEGG's reference pathway by orthology. The organism may not use every step.

Reaction sequence 38 (genes listed for only part of it):
(3) 2-Phospho-D-glycerate <=> 3-Phospho-D-glycerate. Reaction R01518 (Clo1313_0813, Clo1313_2092, Clo1313_2745, Clo1313_0966), as in step 8 of reaction sequence 31.
(4) 3-Phospho-D-glycerate <=> 3-Phospho-D-glyceroyl phosphate. Reaction R01512 (Clo1313_2094), as in step 7 of reaction sequence 31.
(5) 3-Phospho-D-glyceroyl phosphate <=> D-Glyceraldehyde 3-phosphate. Reaction R01061 (Clo1313_2095), as in step 6 of reaction sequence 31.
(6) D-Glyceraldehyde 3-phosphate <=> Glycerone phosphate. Reaction R01015 (Clo1313_2093), as in step 5 of reaction sequence 31.
(7) Glycerone phosphate + D-Glyceraldehyde 3-phosphate <=> D-Fructose 1,6-bisphosphate. Reaction R01068 (Clo1313_1875), as in step 4 of reaction sequence 31.
(8) D-Fructose 1,6-bisphosphate <=> D-Fructose 6-phosphate. Reaction R00762. No gene is listed for this step.

Reaction sequence 39 (genes listed for only part of it):
(1) L-Glutamate <=> L-Glutamyl-tRNA(Glu). tRNA(Glu) + L-Glutamate + ATP <=> L-Glutamyl-tRNA(Glu) + Diphosphate + AMP (R05578, EC 6.1.1.24). Catalysed by nondiscriminating glutamyl-tRNA synthetase: Clo1313_1578.
(2) L-Glutamyl-tRNA(Glu) <=> (S)-4-Amino-5-oxopentanoate. L-Glutamyl-tRNA(Glu) + NADPH + H+ <=> (S)-4-Amino-5-oxopentanoate + tRNA(Glu) + NADP+ (R04109, EC 1.2.1.70). Catalysed by glutamyl-tRNA reductase: Clo1313_0108.
(3) (S)-4-Amino-5-oxopentanoate <=> 5-Aminolevulinate. 5-Aminolevulinate <=> (S)-4-Amino-5-oxopentanoate (R02272, EC 5.4.3.8). Catalysed by glutamate-1-semialdehyde 2,1-aminomutase: Clo1313_0113.
(4) 5-Aminolevulinate <=> Porphobilinogen. 2 5-Aminolevulinate <=> Porphobilinogen + 2 H2O (R00036, EC 4.2.1.24). Catalysed by porphobilinogen synthase: Clo1313_0112.
(5) Porphobilinogen <=> Hydroxymethylbilane. 4 Porphobilinogen + H2O <=> Hydroxymethylbilane + 4 Ammonia (R00084, EC 2.5.1.61). Catalysed by hydroxymethylbilane synthase: Clo1313_0110.
(6) Hydroxymethylbilane <=> Uroporphyrinogen III. Hydroxymethylbilane <=> Uroporphyrinogen III + H2O (R03165, EC 4.2.1.75). Catalysed by uroporphyrinogen III methyltransferase / synthase: Clo1313_0111.
(7) Uroporphyrinogen III <=> Coproporphyrinogen III. Uroporphyrinogen III <=> Coproporphyrinogen III + 4 CO2 (R03197, EC 4.1.1.37). Catalysed by uroporphyrinogen decarboxylase: Clo1313_0373.
(8) Coproporphyrinogen III <=> Protoporphyrinogen IX. Reaction R03220 or R06895. No gene is listed for this step.
(9) Protoporphyrinogen IX <=> Protoporphyrin. Reaction R03222 or R09489 or R12605. No gene is listed for this step.
(10) Protoporphyrin <=> Heme. Reaction R00310. No gene is listed for this step.

Reaction sequence 40 (genes listed for only part of it):
(1) D-Glyceraldehyde 3-phosphate + Pyruvate <=> 1-Deoxy-D-xylulose 5-phosphate. Pyruvate + D-Glyceraldehyde 3-phosphate <=> 1-Deoxy-D-xylulose 5-phosphate + CO2 (R05636, EC 2.2.1.7). Catalysed by 1-deoxy-D-xylulose-5-phosphate synthase: Clo1313_1393.
(2) 1-Deoxy-D-xylulose 5-phosphate <=> 2-C-Methyl-D-erythritol 4-phosphate. 2-C-Methyl-D-erythritol 4-phosphate + NADP+ <=> 1-Deoxy-D-xylulose 5-phosphate + NADPH + H+ (R05688, EC 1.1.1.267). Catalysed by 1-deoxy-D-xylulose-5-phosphate reductoisomerase: Clo1313_1216.
(3) 2-C-Methyl-D-erythritol 4-phosphate <=> 4-(Cytidine 5'-diphospho)-2-C-methyl-D-erythritol. 2-C-Methyl-D-erythritol 4-phosphate + CTP <=> 4-(Cytidine 5'-diphospho)-2-C-methyl-D-erythritol + Diphosphate (R05633, EC 2.7.7.60). Catalysed by 2-C-methyl-D-erythritol 4-phosphate cytidylyltransferase: Clo1313_0492.
(4) 4-(Cytidine 5'-diphospho)-2-C-methyl-D-erythritol <=> 2-Phospho-4-(cytidine 5'-diphospho)-2-C-methyl-D-erythritol. 4-(Cytidine 5'-diphospho)-2-C-methyl-D-erythritol + ATP <=> 2-Phospho-4-(cytidine 5'-diphospho)-2-C-methyl-D-erythritol + ADP (R05634, EC 2.7.1.148). Catalysed by 4-diphosphocytidyl-2-C-methyl-D-erythritol kinase: Clo1313_0034.
(5) 2-Phospho-4-(cytidine 5'-diphospho)-2-C-methyl-D-erythritol <=> 2-C-Methyl-D-erythritol 2,4-cyclodiphosphate. 2-Phospho-4-(cytidine 5'-diphospho)-2-C-methyl-D-erythritol <=> 2-C-Methyl-D-erythritol 2,4-cyclodiphosphate + CMP (R05637, EC 4.6.1.12). Catalysed by 2-C-methyl-D-erythritol 2,4-cyclodiphosphate synthase: Clo1313_0497.
(6) 2-C-Methyl-D-erythritol 2,4-cyclodiphosphate <=> 1-Hydroxy-2-methyl-2-butenyl 4-diphosphate. 2-C-Methyl-D-erythritol 2,4-cyclodiphosphate + 2 Reduced ferredoxin <=> 1-Hydroxy-2-methyl-2-butenyl 4-diphosphate + H2O + 2 Oxidized ferredoxin (R08689, EC 1.17.7.1). Catalysed by (E)-4-hydroxy-3-methylbut-2-enyl-diphosphate synthase: Clo1313_1218. Alternatively: 1-Hydroxy-2-methyl-2-butenyl 4-diphosphate + H2O + Oxidized flavodoxin <=> 2-C-Methyl-D-erythritol 2,4-cyclodiphosphate + Reduced flavodoxin (R10859, EC 1.17.7.3). Catalysed by (E)-4-hydroxy-3-methylbut-2-enyl-diphosphate synthase: Clo1313_1218.
(7) 1-Hydroxy-2-methyl-2-butenyl 4-diphosphate <=> Isopentenyl diphosphate. Reaction R05884. No gene is listed for this step.
(8) Isopentenyl diphosphate <=> Dimethylallyl diphosphate. Reaction R01123. No gene is listed for this step.

Reaction sequence 41 (genes listed for only part of it):
(1) L-Glutamyl-tRNA(Glu) <=> (S)-4-Amino-5-oxopentanoate. Reaction R04109 (Clo1313_0108), as in step 2 of reaction sequence 39.
(2) (S)-4-Amino-5-oxopentanoate <=> 5-Aminolevulinate. Reaction R02272 (Clo1313_0113), as in step 3 of reaction sequence 39.
(3) 5-Aminolevulinate <=> Porphobilinogen. Reaction R00036 (Clo1313_0112), as in step 4 of reaction sequence 39.
(4) Porphobilinogen <=> Hydroxymethylbilane. Reaction R00084 (Clo1313_0110), as in step 5 of reaction sequence 39.
(5) Hydroxymethylbilane <=> Uroporphyrinogen III. Reaction R03165 (Clo1313_0111), as in step 6 of reaction sequence 39.
(6) Uroporphyrinogen III <=> Precorrin 2. 2 S-Adenosyl-L-methionine + Uroporphyrinogen III <=> 2 S-Adenosyl-L-homocysteine + Precorrin 2 (R03194, EC 2.1.1.107). Catalysed by uroporphyrinogen III methyltransferase / synthase: Clo1313_0111.
(7) Precorrin 2 <=> Sirohydrochlorin. Precorrin 2 + NAD+ <=> Sirohydrochlorin + NADH + H+ (R03947, EC 1.3.1.76). Catalysed by precorrin-2 dehydrogenase: Clo1313_0109.
(8) Sirohydrochlorin <=> Siroheme. Reaction R02864. No gene is listed for this step.

Reaction sequence 42 (genes listed for only part of it):
(1) GTP <=> Formamidopyrimidine nucleoside triphosphate. Reaction R00428 (Clo1313_2876), as in step 1 of reaction sequence 29.
(2) Formamidopyrimidine nucleoside triphosphate <=> 2,5-Diaminopyrimidine nucleoside triphosphate. Reaction R05046 (Clo1313_2876), as in step 2 of reaction sequence 29.
(3) 2,5-Diaminopyrimidine nucleoside triphosphate <=> 2,5-Diamino-6-(5'-triphosphoryl-3',4'-trihydroxy-2'-oxopentyl)-amino-4-oxopyrimidine. Reaction R05048 (Clo1313_2876), as in step 3 of reaction sequence 29.
(4) 2,5-Diamino-6-(5'-triphosphoryl-3',4'-trihydroxy-2'-oxopentyl)-amino-4-oxopyrimidine <=> 7,8-Dihydroneopterin 3'-triphosphate. Reaction R04639 (Clo1313_2876), as in step 4 of reaction sequence 29.
(5) 7,8-Dihydroneopterin 3'-triphosphate <=> 6-Carboxy-5,6,7,8-tetrahydropterin. 7,8-Dihydroneopterin 3'-triphosphate + H2O <=> 6-Carboxy-5,6,7,8-tetrahydropterin + Acetaldehyde + Triphosphate (R09959, EC 4.1.2.50). Catalysed by 6-pyruvoyltetrahydropterin/6-carboxytetrahydropterin synthase: Clo1313_0657.
(6) 6-Carboxy-5,6,7,8-tetrahydropterin <=> 7-Carboxy-7-carbaguanine. 6-Carboxy-5,6,7,8-tetrahydropterin <=> 7-Carboxy-7-carbaguanine + Ammonia (R10002, EC 4.3.99.3). Catalysed by 7-carboxy-7-deazaguanine synthase: Clo1313_0658.
(7) 7-Carboxy-7-carbaguanine <=> 7-Cyano-7-carbaguanine. 2 ATP + Ammonia + 7-Carboxy-7-carbaguanine <=> 2 AMP + 2 Diphosphate + 7-Cyano-7-carbaguanine (R09978, EC 6.3.4.20). Catalysed by 7-cyano-7-deazaguanine synthase: Clo1313_0656.
(8) 7-Cyano-7-carbaguanine <=> 7-Aminomethyl-7-carbaguanine. Reaction R07605. No gene is listed for this step.

Reaction sequence 43 (genes listed for only part of it):
(1) Sulfur-carrier protein <=> Adenylyl-[sulfur-carrier protein]. Sulfur-carrier protein + ATP <=> Adenylyl-[sulfur-carrier protein] + Diphosphate (R07459, EC 2.7.7.73). Catalysed by sulfur carrier protein ThiS adenylyltransferase: Clo1313_1629.
(2) Adenylyl-[sulfur-carrier protein] <=> Thiocarboxy-[sulfur-carrier protein]. [Enzyme]-S-sulfanylcysteine + Adenylyl-[sulfur-carrier protein] + Reduced acceptor <=> AMP + Thiocarboxy-[sulfur-carrier protein] + [Enzyme]-cysteine + Acceptor (R07461, EC 2.8.1.4). Catalysed by tRNA uracil 4-sulfurtransferase: Clo1313_1151.
(3) New starting compound: L-Tyrosine <=> Iminoglycine. L-Tyrosine + S-Adenosyl-L-methionine + Reduced acceptor <=> Iminoglycine + 4-Cresol + 5'-Deoxyadenosine + L-Methionine + Acceptor (R10246, EC 4.1.99.19). Catalysed by 2-iminoacetate synthase: Clo1313_1571, Clo1313_1630.
(4) 1-Deoxy-D-xylulose 5-phosphate + Iminoglycine + Thiocarboxy-[sulfur-carrier protein] <=> 2-[(2R,5Z)-2-Carboxy-4-methylthiazol-5(2H)-ylidene]ethyl phosphate. 1-Deoxy-D-xylulose 5-phosphate + Iminoglycine + Thiocarboxy-[sulfur-carrier protein] <=> 2-[(2R,5Z)-2-Carboxy-4-methylthiazol-5(2H)-ylidene]ethyl phosphate + Sulfur-carrier protein + 2 H2O (R10247, EC 2.8.1.10). Catalysed by thiazole synthase: Clo1313_1631.
(5) 2-[(2R,5Z)-2-Carboxy-4-methylthiazol-5(2H)-ylidene]ethyl phosphate <=> 2-(2-Carboxy-4-methylthiazol-5-yl)ethyl phosphate. Reaction R09977. No gene is listed for this step.
(6) New starting compound: Aminoimidazole ribotide <=> 4-Amino-2-methyl-5-(phosphooxymethyl)pyrimidine. Aminoimidazole ribotide + S-Adenosyl-L-methionine <=> 4-Amino-2-methyl-5-(phosphooxymethyl)pyrimidine + 5'-Deoxyadenosine + L-Methionine + Formate + CO (R03472, EC 4.1.99.17). Catalysed by phosphomethylpyrimidine synthase: Clo1313_1627.
(7) 4-Amino-2-methyl-5-(phosphooxymethyl)pyrimidine <=> 4-Amino-5-hydroxymethyl-2-methylpyrimidine diphosphate. Reaction R04509. No gene is listed for this step.
(8) 4-Amino-5-hydroxymethyl-2-methylpyrimidine diphosphate + 2-(2-Carboxy-4-methylthiazol-5-yl)ethyl phosphate <=> Thiamin monophosphate. 4-Amino-5-hydroxymethyl-2-methylpyrimidine diphosphate + 2-(2-Carboxy-4-methylthiazol-5-yl)ethyl phosphate <=> Thiamin monophosphate + Diphosphate + CO2 (R10712, EC 2.5.1.3). Catalysed by thiamine-phosphate pyrophosphorylase: Clo1313_1628.
(9) Thiamin monophosphate <=> Thiamin diphosphate. Reaction R00617. No gene is listed for this step.

Reaction sequence 44:
(1) UDP <=> dUDP. Reaction R02018 (Clo1313_2179), as in step 7 of reaction sequence 37.
(2) dUDP <=> dUTP. Reaction R02331 (Clo1313_1508), as in step 8 of reaction sequence 37.
(3) dUTP <=> dUMP. dUTP + H2O <=> dUMP + Diphosphate (R02100, EC 3.6.1.23). Catalysed by dUTP diphosphatase: Clo1313_2743.
(4) dUMP <=> dTMP. dUMP + 5,10-Methylenetetrahydrofolate <=> Dihydrofolate + dTMP (R02101, EC 2.1.1.45). Catalysed by thymidylate synthase: Clo1313_1030.
(5) dTMP <=> dTDP. ATP + dTMP <=> ADP + dTDP (R02094, EC 2.7.4.9). Catalysed by dTMP kinase: Clo1313_2765.
(6) dTDP <=> dTTP. ATP + dTDP <=> ADP + dTTP (R02093, EC 2.7.4.6). Catalysed by nucleoside-diphosphate kinase: Clo1313_1508.

Reaction sequence 45 (genes listed for only part of it):
(1) CO2 <=> CO. CO + H2O + 2 Oxidized ferredoxin <=> CO2 + 2 Reduced ferredoxin + 2 H+ (R07157, EC 1.2.7.4). Catalysed by anaerobic carbon-monoxide dehydrogenase iron sulfur subunit: Clo1313_2034; anaerobic carbon-monoxide dehydrogenase catalytic subunit: Clo1313_0390.
(2) From the substrate of step 1: CO2 <=> Formate. Reaction R00134 or R12754. No gene is listed for this step.
(3) Formate + Tetrahydrofolate <=> 10-Formyltetrahydrofolate. Reaction R00943 (Clo1313_0030), as in step 4 of reaction sequence 18.
(4) 10-Formyltetrahydrofolate <=> 5,10-Methenyltetrahydrofolate. Reaction R01655 (Clo1313_1120), as in step 3 of reaction sequence 18.
(5) 5,10-Methenyltetrahydrofolate <=> 5,10-Methylenetetrahydrofolate. Reaction R01220 (Clo1313_1120), as in step 2 of reaction sequence 18.
(6) 5,10-Methylenetetrahydrofolate <=> 5-Methyltetrahydrofolate. 5-Methyltetrahydrofolate + NAD+ <=> 5,10-Methylenetetrahydrofolate + NADH + H+ (R07168, EC 1.5.1.54). Catalysed by methylenetetrahydrofolate reductase (NADH): Clo1313_2132.
(7) CO + 5-Methyltetrahydrofolate => Tetrahydrofolate + Acetyl-CoA. Reaction R02289 then R08433 or R10243. No gene is listed for this step.

Reaction sequence 46 (genes listed for only part of it):
(1) Ammonia <=> L-Glutamine. ATP + L-Glutamate + Ammonia <=> ADP + Orthophosphate + L-Glutamine (R00253, EC 6.3.1.2). Catalysed by glutamine synthetase: Clo1313_1357, Clo1313_2031, Clo1313_2038, Clo1313_2303.
(2) L-Glutamine <=> Carbamoyl phosphate. 2 ATP + L-Glutamine + HCO3- + H2O <=> 2 ADP + Orthophosphate + L-Glutamate + Carbamoyl phosphate (R00575, EC 6.3.5.5). Catalysed by carbamoyl-phosphate synthase large subunit: Clo1313_1268, Clo1313_2560; carbamoyl-phosphate synthase small subunit: Clo1313_1267, Clo1313_2559.
(3) Carbamoyl phosphate <=> L-Citrulline. Reaction R01398 (Clo1313_2561), as in step 1 of reaction sequence 24.
(4) L-Citrulline <=> N-(L-Arginino)succinate. Reaction R01954 (Clo1313_2054), as in step 2 of reaction sequence 24.
(5) N-(L-Arginino)succinate <=> L-Arginine. Reaction R01086 (Clo1313_2055), as in step 3 of reaction sequence 24.
(6) L-Arginine <=> CO2 + Ammonia. Reaction R13308. No gene is listed for this step.

Reaction sequence 47 (genes listed for only part of it):
(1) L-Aspartate <=> Iminoaspartate. L-Aspartate + Oxygen <=> Iminoaspartate + Hydrogen peroxide (R00481, EC 1.4.3.16). Catalysed by L-aspartate oxidase: Clo1313_3018.
(2) Iminoaspartate <=> Quinolinate. Reaction R04292. No gene is listed for this step.
(3) Quinolinate <=> Nicotinate D-ribonucleotide. Nicotinate D-ribonucleotide + Diphosphate + CO2 <=> Quinolinate + 5-Phospho-alpha-D-ribose 1-diphosphate (R03348, EC 2.4.2.19). Catalysed by nicotinate-nucleotide pyrophosphorylase (carboxylating): Clo1313_3017.
(4) Nicotinate D-ribonucleotide <=> Deamino-NAD+. ATP + Nicotinate D-ribonucleotide <=> Diphosphate + Deamino-NAD+ (R03005, EC 2.7.7.1, 2.7.7.18). Catalysed by nicotinate-nucleotide adenylyltransferase: Clo1313_1016; HTH-type transcriptional regulator, transcriptional repressor of NAD biosynthesis genes: Clo1313_0365.
(5) Deamino-NAD+ <=> NAD+. ATP + Deamino-NAD+ + L-Glutamine + H2O <=> AMP + Diphosphate + NAD+ + L-Glutamate (R00257, EC 6.3.5.1). Catalysed by NAD+ synthase (glutamine-hydrolysing): Clo1313_1901.

Reaction sequence 48 (genes listed for only part of it):
(1) L-Valine <=> 3-Methyl-2-oxobutanoic acid. Reaction R01214 (Clo1313_1364), as in step 5 of reaction sequence 2.
(2) 3-Methyl-2-oxobutanoic acid <=> 2-Dehydropantoate. 5,10-Methylenetetrahydrofolate + 3-Methyl-2-oxobutanoic acid + H2O <=> Tetrahydrofolate + 2-Dehydropantoate (R01226, EC 2.1.2.11). Catalysed by 3-methyl-2-oxobutanoate hydroxymethyltransferase: Clo1313_1316.
(3) 2-Dehydropantoate <=> (R)-Pantoate. Reaction R02472. No gene is listed for this step.
(4) New starting compound: L-Aspartate <=> beta-Alanine. L-Aspartate <=> beta-Alanine + CO2 (R00489, EC 4.1.1.11). Catalysed by aspartate 1-decarboxylase: Clo1313_1318.
(5) (R)-Pantoate + beta-Alanine <=> Pantothenate. ATP + (R)-Pantoate + beta-Alanine <=> AMP + Diphosphate + Pantothenate (R02473, EC 6.3.2.1). Catalysed by pantoate--beta-alanine ligase: Clo1313_1317.

Reaction sequence 49 (genes listed for only part of it):
(1) D-Glucose 1-phosphate <=> CDP-glucose. CTP + D-Glucose 1-phosphate <=> Diphosphate + CDP-glucose (R00956, EC 2.7.7.33). Catalysed by glucose-1-phosphate cytidylyltransferase: Clo1313_0148.
(2) CDP-glucose <=> CDP-4-dehydro-6-deoxy-D-glucose. CDP-glucose <=> CDP-4-dehydro-6-deoxy-D-glucose + H2O (R02426, EC 4.2.1.45). Catalysed by CDP-glucose 4,6-dehydratase: Clo1313_0147.
(3) CDP-4-dehydro-6-deoxy-D-glucose <=> CDP-4-dehydro-3,6-dideoxy-D-glucose. CDP-4-dehydro-3,6-dideoxy-D-glucose + NAD+ + H2O <=> CDP-4-dehydro-6-deoxy-D-glucose + NADH + H+ (R03391, EC 1.17.1.1). Catalysed by CDP-4-dehydro-6-deoxyglucose reductase, E1: Clo1313_0145. Alternatively: CDP-4-dehydro-3,6-dideoxy-D-glucose + NADP+ + H2O <=> CDP-4-dehydro-6-deoxy-D-glucose + NADPH + H+ (R03392, EC 1.17.1.1). Catalysed by CDP-4-dehydro-6-deoxyglucose reductase, E1: Clo1313_0145.
(4) CDP-4-dehydro-3,6-dideoxy-D-glucose <=> CDP-abequose. Reaction R08711. No gene is listed for this step.

Reaction sequence 50:
(1) Chorismate <=> Prephenate (R01715, EC 5.4.99.5). Catalysed by chorismate mutase: Clo1313_1513; chorismate mutase: Clo1313_0871.
(2) Prephenate <=> Phenylpyruvate. Prephenate <=> Phenylpyruvate + H2O + CO2 (R01373, EC 4.2.1.51). Catalysed by prephenate dehydratase: Clo1313_2933.
(3) Phenylpyruvate <=> L-Phenylalanine. L-Phenylalanine + 2-Oxoglutarate <=> Phenylpyruvate + L-Glutamate (R00694, EC 2.6.1.1, 2.6.1.9). Catalysed by aspartate aminotransferase: Clo1313_1467; histidinol-phosphate aminotransferase: Clo1313_0424, Clo1313_1619; aspartate aminotransferase: Clo1313_1657.

Reaction sequence 51:
(1) Chorismate <=> Prephenate. Reaction R01715 (Clo1313_1513, Clo1313_0871), as in step 1 of reaction sequence 50.
(2) Prephenate <=> 3-(4-Hydroxyphenyl)pyruvate. Prephenate + NAD+ <=> 3-(4-Hydroxyphenyl)pyruvate + CO2 + NADH + H+ (R01728, EC 1.3.1.12). Catalysed by prephenate dehydrogenase: Clo1313_2469.
(3) 3-(4-Hydroxyphenyl)pyruvate <=> L-Tyrosine. L-Tyrosine + 2-Oxoglutarate <=> 3-(4-Hydroxyphenyl)pyruvate + L-Glutamate (R00734, EC 2.6.1.1, 2.6.1.9). Catalysed by aspartate aminotransferase: Clo1313_1467; histidinol-phosphate aminotransferase: Clo1313_0424, Clo1313_1619; aspartate aminotransferase: Clo1313_1657.

Reaction sequence 52:
(1) Dimethylallyl diphosphate + Isopentenyl diphosphate <=> Geranyl diphosphate. Dimethylallyl diphosphate + Isopentenyl diphosphate <=> Diphosphate + Geranyl diphosphate (R01658, EC 2.5.1.1). Catalysed by geranylgeranyl diphosphate synthase, type II: Clo1313_1390.
(2) Geranyl diphosphate + Isopentenyl diphosphate <=> trans,trans-Farnesyl diphosphate. Geranyl diphosphate + Isopentenyl diphosphate <=> Diphosphate + trans,trans-Farnesyl diphosphate (R02003, EC 2.5.1.10). Catalysed by geranylgeranyl diphosphate synthase, type II: Clo1313_1390.
(3) trans,trans-Farnesyl diphosphate + Isopentenyl diphosphate <=> Geranylgeranyl diphosphate. trans,trans-Farnesyl diphosphate + Isopentenyl diphosphate <=> Diphosphate + Geranylgeranyl diphosphate (R02061, EC 2.5.1.29). Catalysed by geranylgeranyl diphosphate synthase, type II: Clo1313_1390.

Reaction sequence 53 (genes listed for only part of it):
(1) Sulfate <=> Adenylyl sulfate. ATP + Sulfate <=> Diphosphate + Adenylyl sulfate (R00529, EC 2.7.7.4). Catalysed by bifunctional enzyme CysN/CysC: Clo1313_0120; sulfate adenylyltransferase subunit 2: Clo1313_0119.
(2) Adenylyl sulfate <=> 3'-Phosphoadenylyl sulfate. ATP + Adenylyl sulfate <=> ADP + 3'-Phosphoadenylyl sulfate (R00509, EC 2.7.1.25). Catalysed by bifunctional enzyme CysN/CysC: Clo1313_0120.
(3) 3'-Phosphoadenylyl sulfate <=> Sulfite. Thioredoxin + 3'-Phosphoadenylyl sulfate <=> Thioredoxin disulfide + Sulfite + Adenosine 3',5'-bisphosphate (R02021, EC 1.8.4.8). Catalysed by phosphoadenosine phosphosulfate reductase: Clo1313_0118.
(4) Sulfite <=> Hydrogen sulfide. Reaction R00858 or R00859. No gene is listed for this step.

Reaction sequence 54 (genes listed for only part of it):
(1) Pyruvate <=> (R)-2-Methylmalate. Reaction R07399. No gene is listed for this step.
(2) (R)-2-Methylmalate <=> 2-Methylmaleate. (R)-2-Methylmalate <=> 2-Methylmaleate + H2O (R03896, EC 4.2.1.35). Catalysed by 3-isopropylmalate/(R)-2-methylmalate dehydratase large subunit: Clo1313_2884; 3-isopropylmalate/(R)-2-methylmalate dehydratase small subunit: Clo1313_2883.
(3) 2-Methylmaleate <=> D-erythro-3-Methylmalate. 2-Methylmaleate + H2O <=> D-erythro-3-Methylmalate (R03898, EC 4.2.1.35). Catalysed by 3-isopropylmalate/(R)-2-methylmalate dehydratase large subunit: Clo1313_2884; 3-isopropylmalate/(R)-2-methylmalate dehydratase small subunit: Clo1313_2883.
(4) D-erythro-3-Methylmalate <=> 2-Oxobutanoate. 2-Oxobutanoate + CO2 + NADH + H+ <=> D-erythro-3-Methylmalate + NAD+ (R00994, EC 1.1.1.85). Catalysed by 3-isopropylmalate dehydrogenase: Clo1313_2882.

Reaction sequence 55 (genes listed for only part of it):
(1) Acetyl-CoA <=> Malonyl-CoA. Reaction R00742. No gene is listed for this step.
(2) Malonyl-CoA <=> Malonyl-[acyl-carrier protein]. Malonyl-CoA + Acyl-carrier protein <=> CoA + Malonyl-[acyl-carrier protein] (R01626, EC 2.3.1.39). Catalysed by [acyl-carrier-protein] S-malonyltransferase: Clo1313_1282.
(3) From the substrate of step 1: Acetyl-CoA <=> Acetyl-[acyl-carrier protein]. Reaction R01624. No gene is listed for this step.
(4) Acetyl-[acyl-carrier protein] + Malonyl-[acyl-carrier protein] <=> Acetoacetyl-[acp]. Reaction R04355 (Clo1313_1285), as in step 1 of reaction sequence 1.
  Alternative to steps 3-4: Acetyl-CoA + Malonyl-[acyl-carrier protein] <=> Acetoacetyl-[acp]. Acetyl-CoA + Malonyl-[acyl-carrier protein] <=> Acetoacetyl-[acp] + CoA + CO2 (R10707, EC 2.3.1.180). Catalysed by 3-oxoacyl-[acyl-carrier-protein] synthase III: Clo1313_1281, Clo1313_2100, Clo1313_2102.

Reaction sequence 56 (genes listed for only part of it):
(1) L-Methionine <=> S-Adenosyl-L-methionine. Orthophosphate + Diphosphate + S-Adenosyl-L-methionine <=> ATP + L-Methionine + H2O (R00177, EC 2.5.1.6). Catalysed by S-adenosylmethionine synthetase: Clo1313_2924.
(2) S-Adenosyl-L-methionine <=> S-Adenosyl-L-homocysteine. Reaction R04858. No gene is listed for this step.
(3) S-Adenosyl-L-homocysteine <=> L-Homocysteine. S-Adenosyl-L-homocysteine + H2O <=> Adenosine + L-Homocysteine (R00192, EC 3.13.2.1). Catalysed by adenosylhomocysteinase: Clo1313_1057.
(4) L-Serine + L-Homocysteine <=> L-Cystathionine. Reaction R01290. No gene is listed for this step.

Reaction sequence 57:
(1) Starch <=> D-Glucose 1-phosphate. Starch + Orthophosphate <=> Amylose + D-Glucose 1-phosphate (R02111, EC 2.4.1.1). Catalysed by glycogen phosphorylase: Clo1313_1867.
(2) D-Glucose 1-phosphate <=> D-Glucose 6-phosphate (R08639, EC 5.4.2.2). Catalysed by phosphoglucomutase: Clo1313_0993.

Reaction sequence 58 (genes listed for only part of it):
(1) GMP <=> Guanosine. Reaction R01227. No gene is listed for this step.
(2) Guanosine <=> Guanine. Guanosine + Orthophosphate <=> Guanine + alpha-D-Ribose 1-phosphate (R02147, EC 2.4.2.1). Catalysed by purine-nucleoside phosphorylase: Clo1313_1056; purine-nucleoside phosphorylase: Clo1313_2341; purine-nucleoside/S-methyl-5'-thioadenosine phosphorylase / adenosine deaminase: Clo1313_1306.
(3) Guanine <=> Xanthine. Guanine + H2O <=> Xanthine + Ammonia (R01676, EC 3.5.4.3). Catalysed by guanine deaminase: Clo1313_0098.
(4) Xanthine <=> Urate. Reaction R02103 or R02107. No gene is listed for this step.

Reaction sequence 59 (genes listed for only part of it):
(1) UDP-N-acetyl-alpha-D-glucosamine <=> UDP-N-acetyl-2-amino-2-deoxy-D-glucuronate. UDP-N-acetyl-alpha-D-glucosamine + 2 NAD+ + H2O <=> UDP-N-acetyl-2-amino-2-deoxy-D-glucuronate + 2 NADH + 2 H+ (R00421, EC 1.1.1.136). Catalysed by UDP-N-acetyl-D-glucosamine/UDP-N-acetyl-D-galactosamine dehydrogenase: Clo1313_3003.
(2) UDP-N-acetyl-2-amino-2-deoxy-D-glucuronate <=> UDP-N-acetyl-D-galactosaminuronic acid. Reaction R08706. No gene is listed for this step.
(3) From the substrate of step 1: UDP-N-acetyl-alpha-D-glucosamine <=> UDP-N-acetyl-D-galactosamine. Reaction R00418. No gene is listed for this step.
(4) UDP-N-acetyl-D-galactosamine <=> UDP-N-acetyl-D-galactosaminuronic acid. UDP-N-acetyl-D-galactosamine + 2 NAD+ + H2O <=> UDP-N-acetyl-D-galactosaminuronic acid + 2 NADH + 2 H+ (R06894, EC 1.1.1.-). Catalysed by UDP-N-acetyl-D-glucosamine/UDP-N-acetyl-D-galactosamine dehydrogenase: Clo1313_3003.

Reaction sequence 60 (genes listed for only part of it):
(1) D-Glucose 1-phosphate <=> dTDP-glucose. Reaction R02328. No gene is listed for this step.
(2) dTDP-glucose <=> dTDP-4-oxo-6-deoxy-D-glucose. dTDP-glucose <=> dTDP-4-oxo-6-deoxy-D-glucose + H2O (R06513, EC 4.2.1.46). Catalysed by dTDP-glucose 4,6-dehydratase: Clo1313_1127.
(3) dTDP-4-oxo-6-deoxy-D-glucose <=> dTDP-4-dehydro-beta-L-rhamnose (R06514, EC 5.1.3.13). Catalysed by dTDP-4-dehydrorhamnose 3,5-epimerase: Clo1313_0146, Clo1313_0887.
(4) dTDP-4-dehydro-beta-L-rhamnose <=> dTDP-6-deoxy-beta-L-talose. Reaction R10190 or R02776. No gene is listed for this step.

Further reactions:
  2-Hydroxymuconate <=> gamma-Oxalocrotonate (R03966, EC 5.3.2.6). Catalysed by 4-oxalocrotonate tautomerase: Clo1313_1573.
  Acetaldehyde <=> Acetyl-CoA. Acetaldehyde + CoA + NAD+ <=> Acetyl-CoA + NADH + H+ (R00228, EC 1.2.1.10). Catalysed by acetaldehyde dehydrogenase / alcohol dehydrogenase: Clo1313_1798.
  2-Hydroxy-5-methyl-cis,cis-muconate <=> 2-Oxo-5-methyl-cis-muconate (R05389, EC 5.3.2.6). Catalysed by 4-oxalocrotonate tautomerase: Clo1313_1573.
  2-Oxoglutarate <=> L-Glutamate. L-Glutamate + NADP+ + H2O <=> 2-Oxoglutarate + Ammonia + NADPH + H+ (R00248, EC 1.4.1.13, 1.4.1.4). Catalysed by glutamate dehydrogenase (NADP+): Clo1313_1847; glutamate synthase (NADPH) small chain: Clo1313_1849.
  5'-Methylthioadenosine <=> S-Methyl-5-thio-D-ribose 1-phosphate. 5'-Methylthioadenosine + Orthophosphate <=> Adenine + S-Methyl-5-thio-D-ribose 1-phosphate (R01402, EC 2.4.2.28). Catalysed by 5'-methylthioadenosine phosphorylase: Clo1313_1606; purine-nucleoside/S-methyl-5'-thioadenosine phosphorylase / adenosine deaminase: Clo1313_1306.
  S-Methyl-5-thio-D-ribose 1-phosphate <=> S-Methyl-5-thio-D-ribulose 1-phosphate (R04420, EC 5.3.1.23). Catalysed by methylthioribose-1-phosphate isomerase: Clo1313_1607.
  Dolichyl phosphate D-mannose + [Protein]-L-serine <=> (Man)1 (Ser/Thr)1. Dolichyl phosphate D-mannose + [Protein]-L-serine <=> Dolichyl phosphate + G13027 (R07620, EC 2.4.1.109). Catalysed by dolichyl-phosphate-mannose-protein mannosyltransferase: Clo1313_0646.
  D-Glycerate <=> 2-Phospho-D-glycerate. D-Glycerate + ATP <=> 2-Phospho-D-glycerate + ADP (R08572, EC 2.7.1.165). Catalysed by glycerate 2-kinase: Clo1313_2359.
  alpha-D-Glucose 6-phosphate <=> beta-D-Glucose 6-phosphate (R02739, EC 5.3.1.9). Catalysed by glucose-6-phosphate isomerase: Clo1313_2015.
  2-Phosphoglycolate <=> Glycolate. 2-Phosphoglycolate + H2O <=> Glycolate + Orthophosphate (R01334, EC 3.1.3.18). Catalysed by phosphoglycolate phosphatase: Clo1313_1068, Clo1313_1968.
  Uridine <=> alpha-D-Ribose 1-phosphate. Uridine + Orthophosphate <=> Uracil + alpha-D-Ribose 1-phosphate (R01876, EC 2.4.2.2). Catalysed by pyrimidine-nucleoside phosphorylase: Clo1313_1545.
  D-Ribulose 1-phosphate <=> Glycerone phosphate. D-Ribulose 1-phosphate <=> Glycerone phosphate + Glycolaldehyde (R12696, EC 4.1.2.17). Catalysed by L-fuculose-phosphate aldolase: Clo1313_1907.
  Xylitol <=> D-Xylulose. Xylitol + NAD+ <=> D-Xylulose + NADH + H+ (R01896, EC 1.1.1.14). Catalysed by L-iditol 2-dehydrogenase: Clo1313_0076, Clo1313_1833.
  N-Succinyl-2-L-amino-6-oxoheptanedioate <=> N-Succinyl-LL-2,6-diaminoheptanedioate. N-Succinyl-LL-2,6-diaminoheptanedioate + 2-Oxoglutarate <=> N-Succinyl-2-L-amino-6-oxoheptanedioate + L-Glutamate (R04475, EC 2.6.1.17). Catalysed by acetylornithine/N-succinyldiaminopimelate aminotransferase: Clo1313_2558.
  Phenylacetic acid <=> Phenylacetyl-CoA. ATP + Phenylacetic acid + CoA <=> AMP + Diphosphate + Phenylacetyl-CoA (R02539, EC 6.2.1.30). Catalysed by phenylacetate-CoA ligase: Clo1313_0380, Clo1313_1614.
  Oxaloacetate + Propanoyl-CoA <=> 2-Methylcitrate. 2-Methylcitrate + CoA <=> Propanoyl-CoA + Oxaloacetate + H2O (R00931, EC 2.3.3.5). Catalysed by 2-methylcitrate synthase: Clo1313_0578.
  (Z)-But-2-ene-1,2,3-tricarboxylate <=> (2S,3R)-3-Hydroxybutane-1,2,3-tricarboxylate. (2S,3R)-3-Hydroxybutane-1,2,3-tricarboxylate <=> (Z)-But-2-ene-1,2,3-tricarboxylate + H2O (R04425, EC 4.2.1.99). Catalysed by aconitate hydratase A / 2-methylisocitrate dehydratase: Clo1313_0709.
  L-Leucine <=> 4-Methyl-2-oxopentanoate. L-Leucine + 2-Oxoglutarate <=> 4-Methyl-2-oxopentanoate + L-Glutamate (R01090, EC 2.6.1.42). Catalysed by branched-chain amino acid aminotransferase: Clo1313_1364.
  Oxaloacetate <=> L-Aspartate. L-Aspartate + 2-Oxoglutarate <=> Oxaloacetate + L-Glutamate (R00355, EC 2.6.1.1). Catalysed by aspartate aminotransferase: Clo1313_1467; aspartate aminotransferase: Clo1313_1657.
  Anthraniloyl-CoA <=> 2-Methylquinolin-4-ol. Anthraniloyl-CoA + 2 Malonyl-CoA <=> 2-Methylquinolin-4-ol + 3 CO2 + 3 CoA (R12049, EC 2.3.1.-). Catalysed by acyl carrier protein: Clo1313_1284, Clo1313_2101, Clo1313_2900.
  Indoleglycerol phosphate <=> Indole. Indoleglycerol phosphate <=> Indole + D-Glyceraldehyde 3-phosphate (R02340, EC 4.2.1.20). Catalysed by tryptophan synthase alpha chain: Clo1313_0837; tryptophan synthase beta chain: Clo1313_0836; tryptophan synthase beta chain: Clo1313_1046.
  Nitrogen <=> Ammonia. 16 ATP + Nitrogen + 8 Reduced ferredoxin + 8 H+ + 16 H2O <=> 16 Orthophosphate + 16 ADP + 8 Oxidized ferredoxin + 2 Ammonia + Hydrogen (R05185, EC 1.18.6.1). Catalysed by nitrogenase molybdenum-iron protein alpha chain: Clo1313_2331; nitrogenase iron protein NifH: Clo1313_2339; nitrogenase molybdenum-iron protein beta chain: Clo1313_2332.
  L-2-Amino-6-oxoheptanedioate <=> meso-2,6-Diaminoheptanedioate. meso-2,6-Diaminoheptanedioate + NADP+ + H2O <=> L-2-Amino-6-oxoheptanedioate + Ammonia + NADPH + H+ (R02755, EC 1.4.1.16). Catalysed by diaminopimelate dehydrogenase: Clo1313_1295.
  Acetate <=> Acetyl-CoA. ATP + Acetate + CoA <=> AMP + Diphosphate + Acetyl-CoA (R00235, EC 6.2.1.1). Catalysed by acetyl-CoA synthetase: Clo1313_1686.
  2-Oxo-3-hydroxy-4-phosphobutanoate <=> O-Phospho-4-hydroxy-L-threonine. O-Phospho-4-hydroxy-L-threonine + 2-Oxoglutarate <=> 2-Oxo-3-hydroxy-4-phosphobutanoate + L-Glutamate (R05085, EC 2.6.1.52). Catalysed by phosphoserine aminotransferase: Clo1313_1931.
  Pyridoxine phosphate <=> Pyridoxal phosphate. Pyridoxine phosphate + Oxygen <=> Hydrogen peroxide + Pyridoxal phosphate (R00278, EC 1.4.3.5). Catalysed by pyridoxamine 5'-phosphate oxidase: Clo1313_0224.
  Adenosine <=> Inosine. Adenosine + H2O <=> Inosine + Ammonia (R01560, EC 3.5.4.4). Catalysed by purine-nucleoside/S-methyl-5'-thioadenosine phosphorylase / adenosine deaminase: Clo1313_1306.
  Inosine <=> Hypoxanthine. Inosine + Orthophosphate <=> Hypoxanthine + alpha-D-Ribose 1-phosphate (R01863, EC 2.4.2.1). Catalysed by purine-nucleoside phosphorylase: Clo1313_1056; purine-nucleoside phosphorylase: Clo1313_2341; purine-nucleoside/S-methyl-5'-thioadenosine phosphorylase / adenosine deaminase: Clo1313_1306.
  Thiamine <=> Thiamin diphosphate. ATP + Thiamine <=> AMP + Thiamin diphosphate (R00619, EC 2.7.6.2). Catalysed by thiamine pyrophosphokinase: Clo1313_1660.
  2-trans,6-trans-Farnesal <=> Farnesoic acid. 2-trans,6-trans-Farnesal + NAD+ + H2O <=> Farnesoic acid + NADH + H+ (R08146, EC 1.2.1.3). Catalysed by aldehyde dehydrogenase (NAD+): Clo1313_2911.
  Carbamoyl phosphate <=> N-Carbamoyl-L-aspartate. Carbamoyl phosphate + L-Aspartate <=> Orthophosphate + N-Carbamoyl-L-aspartate (R01397, EC 2.1.3.2). Catalysed by aspartate carbamoyltransferase catalytic subunit: Clo1313_1264.
  N-Carbamoyl-L-aspartate <=> (S)-Dihydroorotate. (S)-Dihydroorotate + H2O <=> N-Carbamoyl-L-aspartate (R01993, EC 3.5.2.3). Catalysed by dihydroorotase: Clo1313_1265.

The pathway described above: Metabolic pathways - Acetivibrio thermocellus DSM 1313
KEGG pathway ctx01100
